# Pantothenate and CoA biosynthesis - Campylobacter fetus subsp. testudinum pet-3
KEGG pathway cfp00770
Organism: Campylobacter fetus subsp. testudinum pet-3 (Prokaryotes > Bacteria > Campylobacterota > Campylobacter)
Derived from the reference map by orthology, which does not show that the pathway is active here.
Class: Metabolism > Metabolism of cofactors and vitamins

## Coenzyme A biosynthesis, pantothenate => CoA (module M00120, complete in this genome)
1) Pantothenate => D-4'-Phosphopantothenate. ATP + Pantothenate <=> ADP + D-4'-Phosphopantothenate (R03018, EC 2.7.1.33). Catalysed by type III pantothenate kinase: CR44_05735.
2) D-4'-Phosphopantothenate => (R)-4'-Phosphopantothenoyl-L-cysteine. CTP + D-4'-Phosphopantothenate + L-Cysteine <=> CMP + Diphosphate + (R)-4'-Phosphopantothenoyl-L-cysteine (R04231, EC 6.3.2.5). Catalysed by phosphopantothenoylcysteine decarboxylase / phosphopantothenate---cysteine ligase: CR44_03770.
3) (R)-4'-Phosphopantothenoyl-L-cysteine => Pantetheine 4'-phosphate. (R)-4'-Phosphopantothenoyl-L-cysteine <=> Pantetheine 4'-phosphate + CO2 (R03269, EC 4.1.1.36). Catalysed by phosphopantothenoylcysteine decarboxylase / phosphopantothenate---cysteine ligase: CR44_03770.
4) Pantetheine 4'-phosphate <=> Dephospho-CoA. ATP + Pantetheine 4'-phosphate <=> Diphosphate + Dephospho-CoA (R03035, EC 2.7.7.3). Catalysed by pantetheine-phosphate adenylyltransferase: CR44_04515.
5) Dephospho-CoA => CoA. ATP + Dephospho-CoA <=> ADP + CoA (R00130, EC 2.7.1.24). Catalysed by dephospho-CoA kinase: CR44_08705.

## Pantothenate biosynthesis, valine/L-aspartate => pantothenate (module M00119, partly present)
1) L-Valine <=> 3-Methyl-2-oxobutanoic acid. L-Valine + 2-Oxoglutarate <=> 3-Methyl-2-oxobutanoic acid + L-Glutamate (R01214, EC 2.6.1.42). Catalysed by branched-chain amino acid aminotransferase: CR44_01560.
2) 3-Methyl-2-oxobutanoic acid => 2-Dehydropantoate. 5,10-Methylenetetrahydrofolate + 3-Methyl-2-oxobutanoic acid + H2O <=> Tetrahydrofolate + 2-Dehydropantoate (R01226, EC 2.1.2.11). Catalysed by 3-methyl-2-oxobutanoate hydroxymethyltransferase: CR44_02395.
3) 2-Dehydropantoate <=> (R)-Pantoate. Reaction R02472. No gene is listed for this step.
4) New starting compound: L-Aspartate => beta-Alanine. L-Aspartate <=> beta-Alanine + CO2 (R00489, EC 4.1.1.11). Catalysed by aspartate 1-decarboxylase: CR44_00335.
5) (R)-Pantoate + beta-Alanine => Pantothenate. ATP + (R)-Pantoate + beta-Alanine <=> AMP + Diphosphate + Pantothenate (R02473, EC 6.3.2.1). Catalysed by pantoate--beta-alanine ligase: CR44_06745.

## Further reactions
* CoA + Apo-[acyl-carrier protein] => Acyl-carrier protein + Adenosine 3',5'-bisphosphate. CoA + Apo-[acyl-carrier protein] <=> Adenosine 3',5'-bisphosphate + Acyl-carrier protein (R01625, EC 2.7.8.7). Catalysed by holo-[acyl-carrier protein] synthase: CR44_04650.
* Pyruvate => (S)-2-Acetolactate. (S)-2-Acetolactate + CO2 <=> 2 Pyruvate (R00226, EC 2.2.1.6). Catalysed by acetolactate synthase I/II/III large subunit: CR44_04120; acetolactate synthase I/III small subunit: CR44_04125.
* (S)-2-Acetolactate => (R)-2,3-Dihydroxy-3-methylbutanoate. (R)-2,3-Dihydroxy-3-methylbutanoate + NADP+ <=> (S)-2-Acetolactate + NADPH + H+ (R04439, EC 1.1.1.86). Catalysed by ketol-acid reductoisomerase: CR44_05615.
* (R)-2,3-Dihydroxy-3-methylbutanoate => 3-Methyl-2-oxobutanoic acid. (R)-2,3-Dihydroxy-3-methylbutanoate <=> 3-Methyl-2-oxobutanoic acid + H2O (R04441, EC 4.2.1.9). Catalysed by dihydroxy-acid dehydratase: CR44_08615.
* Pantetheine => Pantetheine 4'-phosphate. ATP + Pantetheine <=> ADP + Pantetheine 4'-phosphate (R02971, EC 2.7.1.33). Catalysed by type III pantothenate kinase: CR44_05735.
* N-((R)-Pantothenoyl)-L-cysteine => (R)-4'-Phosphopantothenoyl-L-cysteine. ATP + N-((R)-Pantothenoyl)-L-cysteine <=> ADP + (R)-4'-Phosphopantothenoyl-L-cysteine (R04391, EC 2.7.1.33). Catalysed by type III pantothenate kinase: CR44_05735.

## Modules complete in this genome
* Valine/isoleucine biosynthesis, pyruvate => valine / 2-oxobutanoate => isoleucine (M00019)
* Coenzyme A biosynthesis, pantothenate => CoA (M00120)
